AGORA2 Enterococcus faecalis 7430416 3: Pyruvate metabolism
Organism: Enterococcus faecalis 7430416 3
17 reactions and 22 genes.

- Acetaldehyde + CoA + NAD+ <=> Acetyl-CoA + H+ + NADH in the cytosol. acetaldehyde dehydrogenase (acetylating) (EC 1.2.1.10), encoded by QA9_RS07500 or QA9_RS17420.
- Acetyl-CoA + Carboxybiotin-carboxyl-carrier protein => Holocarboxylase (biotin covalent bound to Lys residue of apoC) + Malonyl-CoA in the cytosol. Acetyl-CoA:carbon-dioxide ligase (ADP-forming) (EC 6.4.1.2), encoded by QA9_RS12750 and QA9_RS12745.
- Acetyl-CoA + CO2 + Reduced ferredoxin <=> CoA + Oxidized ferredoxin + H+ + Pyruvate in the cytosol. Pyruvate-flavodoxin oxidoreductase (EC 1.2.7.-) (EC 1.2.7.1), encoded by QA9_RS10280 or QA9_RS11540.
- CoA + Pyruvate => Acetyl-CoA + Formate in the cytosol. pyruvate formate lyase (EC 2.3.1.54), encoded by QA9_RS17365 or QA9_RS17360.
- Acetyl-CoA + phosphate <=> Acetyl phosphate + CoA in the cytosol. phosphotransacetylase (EC 2.3.1.8), encoded by QA9_RS07760.
- Acetate + ATP <=> Acetyl phosphate + ADP in the cytosol. acetate kinase (EC 2.7.2.1), encoded by QA9_RS09725.
- D-Glyceraldehyde + H+ + NADH <=> Glycerol + NAD+ in the cytosol. alcohol dehydrogenase (glycerol) (EC 1.1.1.1), encoded by QA9_RS07500 or QA9_RS17465.
- butanol + NAD+ <=> Butanal + H+ + NADH in the cytosol. alcohol dehydrogenase (butanol) (EC 1.1.1.-), encoded by QA9_RS04250 and unknown gene.
- glycerone + Phosphoenolpyruvate => Dihydroxyacetone phosphate + Pyruvate in the cytosol. Dihydroxyacetone phosphotransferase (EC 2.7.1.121), encoded by QA9_RS16465 or QA9_RS16465 or QA9_RS16475 or QA9_RS16470.
- Dihydroxyacetone phosphate => methylglyoxal + phosphate in the cytosol. Methylglyoxal Synthase (EC 4.2.3.3), encoded by QA9_RS07695.
- Reduced glutathione + methylglyoxal => (R)-S-lactoylglutathionate(1-) in the cytosol. Lactoylglutathione Lyase (EC 4.4.1.5), encoded by QA9_RS15380.
- H2O + (R)-S-lactoylglutathionate(1-) => Reduced glutathione + H+ + D-lactate in the cytosol. Hydroxyacylglutathione Hydrolase (EC 3.1.2.6), encoded by QA9_RS11125.
- H2O + (S)-lactaldehyde + NAD+ => 2 H+ + L-lactate + NADH in the cytosol. Lactaldehyde Dehydrogenase (EC 1.2.1.22), encoded by QA9_RS04530.
- 2 Ferricytochrome c + L-lactate => 2 Ferrocytochrome C + 2 H+ + Pyruvate in the cytosol. L-Lactate dehydrogenase, irreversible, encoded by QA9_RS06300 or QA9_RS04535.
- L-lactate + Ubiquinone-8 => Pyruvate + Ubiquinol-8 in the cytosol. L-Lactate dehydrogenase (ubiquinone) (EC 1.1.2.3), encoded by QA9_RS06300 or QA9_RS04535.
- L-lactate + Menaquinone 8 => Menaquinol 8 + Pyruvate in the cytosol. L-Lactate dehydrogenase (menaquinone) (EC 1.1.2.3), encoded by QA9_RS06300 or QA9_RS04535.
- L-malate + NADP+ => CO2 + NADPH + Pyruvate in the cytosol. Malic Enzyme (NADP) (EC 1.1.1.40), encoded by QA9_RS15705.